Generated from BioCyc Pathway/Genome Database (bernardnguyen/RetSynth): 2-O-acetyl-3-O-trans-coutarate biosynthesis
Organism: an organism or community that the file does not name
4 reactions.

1. RXN-15359-CPD-8674/MESO-TARTRATE//CPD-16578/ALPHA-GLUCOSE.48., EC 2.3.1.-
   1-O-(4-coumaroyl)-beta-D-glucose + meso-tartrate => trans-coutarate + alpha-D-glucopyranose  (CCO-CYTOSOL)

2. acetyl-CoA coutarate acyltransferase, EC 2.3.1.-
   trans-coutarate + acetyl-CoA => 2-O-acetyl-3-O-trans-coutarate + coenzyme A  (CCO-CYTOSOL)

3. RXN-15359-CPD-8674/MESO-TARTRATE//CPD-16578/GLC.38., EC 2.3.1.-
   1-O-(4-coumaroyl)-beta-D-glucose + meso-tartrate => trans-coutarate + beta-D-glucopyranose  (CCO-CYTOSOL)

4. p-coumaroylglucose tartrate acyltransferase, EC 2.3.1.-
   1-O-(4-coumaroyl)-beta-D-glucose + meso-tartrate => trans-coutarate + D-glucopyranose  (CCO-CYTOSOL)